Vitamin A metabolism in Escherichia coli EC4402
Subsystem of AGORA2 Escherichia coli EC4402, a genome-scale metabolic model of Escherichia coli EC4402, version 2.01. It holds 4 reactions and 9 genes.

1. Retinol Dehydrogenase (All-Trans), EC 1.1.1.1, 1.1.1.105
   NAD+ + All-trans-Retinol <-> H+ + NADH + All-trans-Retinal  (cytosol)
   Genes: ECEC4402_RS09485 or ECEC4402_RS02665 or ECEC4402_RS11110 or ECEC4402_RS28150 or ECEC4402_RS24175

2. Retinol Isomerase (11-Cis), EC 5.2.1.7
   All-trans-Retinol <-> 11-cis-retinol  (cytosol)
   Genes: WP_001216325.1

3. Long-Chain-Alcohol O-Fatty-Acyltransferase, EC 2.3.1.75, 2.3.1.76, 2.3.1.135
   Palmitoyl-CoA (n-C16:0CoA) + 11-cis-retinol <-> 11-Cis-Retinyl-Palmitate + CoA  (cytosol)
   Genes: WP_000582946.1 or WP_000086716.1 or ECEC4402_RS16915

4. Acyl-CoA:retinol O-acyltransferase
   Acyl coenzyme A + All-trans-Retinol <-> Retinyl Ester + CoA + H+  (cytosol)
   Genes: WP_000582946.1 or WP_000086716.1 or ECEC4402_RS16915